Pathway: Biosynthesis of secondary metabolites - Roseateles sp. DAIF2 (part 1 of 3)
KEGG pathway kia01110
Organism: Roseateles sp. DAIF2 (Prokaryotes > Bacteria > Betaproteobacteria > Roseateles)
Derived from the reference map by orthology, which does not show that the pathway is active here.
Class: Pathway map

## Valine/isoleucine biosynthesis, pyruvate => valine / 2-oxobutanoate => isoleucine (module M00019, complete in this genome)
1) Pyruvate <=> (S)-2-Acetolactate. (S)-2-Acetolactate + CO2 <=> 2 Pyruvate (R00226, EC 2.2.1.6). Catalysed by acetolactate synthase I/II/III large subunit: ilvB (G8A07_17220), G8A07_18790, G8A07_19890; acetolactate synthase I/III small subunit: ilvN (G8A07_19885).
2) (S)-2-Acetolactate <=> 3-Hydroxy-3-methyl-2-oxobutanoic acid (R05071, EC 1.1.1.86). Catalysed by ketol-acid reductoisomerase: ilvC (G8A07_19880).
3) 3-Hydroxy-3-methyl-2-oxobutanoic acid <=> (R)-2,3-Dihydroxy-3-methylbutanoate. (R)-2,3-Dihydroxy-3-methylbutanoate + NADP+ <=> 3-Hydroxy-3-methyl-2-oxobutanoic acid + NADPH + H+ (R04440, EC 1.1.1.86). Catalysed by ketol-acid reductoisomerase: ilvC.
Alternative to steps 2-3: (S)-2-Acetolactate => (R)-2,3-Dihydroxy-3-methylbutanoate. (R)-2,3-Dihydroxy-3-methylbutanoate + NADP+ <=> (S)-2-Acetolactate + NADPH + H+ (R04439, EC 1.1.1.86). Catalysed by ketol-acid reductoisomerase: ilvC.
4) (R)-2,3-Dihydroxy-3-methylbutanoate <=> 3-Methyl-2-oxobutanoic acid. (R)-2,3-Dihydroxy-3-methylbutanoate <=> 3-Methyl-2-oxobutanoic acid + H2O (R04441, EC 4.2.1.9). Catalysed by dihydroxy-acid dehydratase: ilvD (G8A07_10860).
5) 3-Methyl-2-oxobutanoic acid <=> L-Valine. L-Valine + 2-Oxoglutarate <=> 3-Methyl-2-oxobutanoic acid + L-Glutamate (R01214, EC 2.6.1.42). Catalysed by branched-chain amino acid aminotransferase: G8A07_01650.
6) New starting compound: 2-Oxobutanoate <=> (S)-2-Aceto-2-hydroxybutanoate. Pyruvate + 2-Oxobutanoate <=> (S)-2-Aceto-2-hydroxybutanoate + CO2 (R08648, EC 2.2.1.6). Catalysed by acetolactate synthase I/II/III large subunit: ilvB, G8A07_18790, G8A07_19890; acetolactate synthase I/III small subunit: ilvN.
7) (S)-2-Aceto-2-hydroxybutanoate <=> (R)-3-Hydroxy-3-methyl-2-oxopentanoate (R05069, EC 1.1.1.86). Catalysed by ketol-acid reductoisomerase: ilvC.
8) (R)-3-Hydroxy-3-methyl-2-oxopentanoate <=> (R)-2,3-Dihydroxy-3-methylpentanoate. (R)-2,3-Dihydroxy-3-methylpentanoate + NADP+ <=> (R)-3-Hydroxy-3-methyl-2-oxopentanoate + NADPH + H+ (R05068, EC 1.1.1.86). Catalysed by ketol-acid reductoisomerase: ilvC.
9) (R)-2,3-Dihydroxy-3-methylpentanoate <=> (S)-3-Methyl-2-oxopentanoic acid. (R)-2,3-Dihydroxy-3-methylpentanoate <=> (S)-3-Methyl-2-oxopentanoic acid + H2O (R05070, EC 4.2.1.9). Catalysed by dihydroxy-acid dehydratase: ilvD.
10) (S)-3-Methyl-2-oxopentanoic acid <=> L-Isoleucine. L-Isoleucine + 2-Oxoglutarate <=> (S)-3-Methyl-2-oxopentanoic acid + L-Glutamate (R02199, EC 2.6.1.42). Catalysed by branched-chain amino acid aminotransferase: G8A07_01650.

## Heme biosynthesis, plants and bacteria, glutamate => heme (module M00121, complete in this genome)
1) L-Glutamate <=> L-Glutamyl-tRNA(Glu). tRNA(Glu) + L-Glutamate + ATP <=> L-Glutamyl-tRNA(Glu) + Diphosphate + AMP (R05578, EC 6.1.1.17). Catalysed by glutamyl-tRNA synthetase: G8A07_13245.
2) L-Glutamyl-tRNA(Glu) <=> (S)-4-Amino-5-oxopentanoate. L-Glutamyl-tRNA(Glu) + NADPH + H+ <=> (S)-4-Amino-5-oxopentanoate + tRNA(Glu) + NADP+ (R04109, EC 1.2.1.70). Catalysed by glutamyl-tRNA reductase: G8A07_06285.
3) (S)-4-Amino-5-oxopentanoate <=> 5-Aminolevulinate. 5-Aminolevulinate <=> (S)-4-Amino-5-oxopentanoate (R02272, EC 5.4.3.8). Catalysed by glutamate-1-semialdehyde 2,1-aminomutase: hemL (G8A07_06595), G8A07_23300.
4) 5-Aminolevulinate <=> Porphobilinogen. 2 5-Aminolevulinate <=> Porphobilinogen + 2 H2O (R00036, EC 4.2.1.24). Catalysed by porphobilinogen synthase: hemB (G8A07_24840).
5) Porphobilinogen <=> Hydroxymethylbilane. 4 Porphobilinogen + H2O <=> Hydroxymethylbilane + 4 Ammonia (R00084, EC 2.5.1.61). Catalysed by hydroxymethylbilane synthase: hemC (G8A07_18515).
6) Hydroxymethylbilane <=> Uroporphyrinogen III. Hydroxymethylbilane <=> Uroporphyrinogen III + H2O (R03165, EC 4.2.1.75). Catalysed by uroporphyrinogen III methyltransferase / synthase: G8A07_18505.
7) Uroporphyrinogen III <=> Coproporphyrinogen III. Uroporphyrinogen III <=> Coproporphyrinogen III + 4 CO2 (R03197, EC 4.1.1.37). Catalysed by uroporphyrinogen decarboxylase: G8A07_03150.
8) Coproporphyrinogen III <=> Protoporphyrinogen IX. Coproporphyrinogen III + Oxygen <=> Protoporphyrinogen IX + 2 CO2 + 2 H2O (R03220, EC 1.3.3.3). Catalysed by coproporphyrinogen III oxidase: hemF (G8A07_19075). Alternatively: Coproporphyrinogen III + 2 S-Adenosyl-L-methionine <=> Protoporphyrinogen IX + 2 CO2 + 2 L-Methionine + 2 5'-Deoxyadenosine (R06895, EC 1.3.98.3). Catalysed by oxygen-independent coproporphyrinogen III oxidase: hemN (G8A07_10450).
9) Protoporphyrinogen IX => Protoporphyrin. Protoporphyrinogen IX + 3 Acceptor <=> Protoporphyrin + 3 Reduced acceptor (R12605, EC 1.3.99.-). Catalysed by protoporphyrinogen IX oxidase: G8A07_24835.
10) Protoporphyrin <=> Heme. Protoporphyrin + Fe2+ <=> Heme + 2 H+ (R00310, EC 4.98.1.1). Catalysed by protoporphyrin/coproporphyrin ferrochelatase: G8A07_19275.

## Histidine biosynthesis, PRPP => histidine (module M00026, complete in this genome)
1) 5-Phospho-alpha-D-ribose 1-diphosphate <=> 1-(5-Phospho-D-ribosyl)-ATP. 1-(5-Phospho-D-ribosyl)-ATP + Diphosphate <=> ATP + 5-Phospho-alpha-D-ribose 1-diphosphate (R01071, EC 2.4.2.17). Catalysed by ATP phosphoribosyltransferase: G8A07_22765; ATP phosphoribosyltransferase regulatory subunit: G8A07_19575.
2) 1-(5-Phospho-D-ribosyl)-ATP <=> Phosphoribosyl-AMP. 1-(5-Phospho-D-ribosyl)-ATP + H2O <=> Phosphoribosyl-AMP + Diphosphate (R04035, EC 3.6.1.31). Catalysed by phosphoribosyl-ATP pyrophosphohydrolase: G8A07_21505.
3) Phosphoribosyl-AMP <=> 5-(5-Phospho-D-ribosylaminoformimino)-1-(5-phosphoribosyl)-imidazole-4-carboxamide. Phosphoribosyl-AMP + H2O <=> 5-(5-Phospho-D-ribosylaminoformimino)-1-(5-phosphoribosyl)-imidazole-4-carboxamide (R04037, EC 3.5.4.19). Catalysed by phosphoribosyl-AMP cyclohydrolase: hisI (G8A07_21510).
4) 5-(5-Phospho-D-ribosylaminoformimino)-1-(5-phosphoribosyl)-imidazole-4-carboxamide <=> N-(5'-Phospho-D-1'-ribulosylformimino)-5-amino-1-(5''-phospho-D-ribosyl)-4-imidazolecarboxamide (R04640, EC 5.3.1.16). Catalysed by phosphoribosylformimino-5-aminoimidazole carboxamide ribotide isomerase: hisA (G8A07_22730).
5) N-(5'-Phospho-D-1'-ribulosylformimino)-5-amino-1-(5''-phospho-D-ribosyl)-4-imidazolecarboxamide <=> D-erythro-1-(Imidazol-4-yl)glycerol 3-phosphate. N-(5'-Phospho-D-1'-ribulosylformimino)-5-amino-1-(5''-phospho-D-ribosyl)-4-imidazolecarboxamide + L-Glutamine <=> D-erythro-1-(Imidazol-4-yl)glycerol 3-phosphate + 1-(5'-Phosphoribosyl)-5-amino-4-imidazolecarboxamide + L-Glutamate (R04558, EC 4.3.2.10). Catalysed by imidazole glycerol-phosphate synthase subunit HisF: G8A07_07120, hisF (G8A07_22720); imidazole glycerol-phosphate synthase subunit HisH: hisH (G8A07_07125), hisH (G8A07_22735).
6) D-erythro-1-(Imidazol-4-yl)glycerol 3-phosphate <=> 3-(Imidazol-4-yl)-2-oxopropyl phosphate. D-erythro-1-(Imidazol-4-yl)glycerol 3-phosphate <=> 3-(Imidazol-4-yl)-2-oxopropyl phosphate + H2O (R03457, EC 4.2.1.19). Catalysed by imidazoleglycerol-phosphate dehydratase: hisB (G8A07_22740).
7) 3-(Imidazol-4-yl)-2-oxopropyl phosphate <=> L-Histidinol phosphate. L-Histidinol phosphate + 2-Oxoglutarate <=> 3-(Imidazol-4-yl)-2-oxopropyl phosphate + L-Glutamate (R03243, EC 2.6.1.9). Catalysed by histidinol-phosphate aminotransferase: G8A07_22660, G8A07_22745.
8) L-Histidinol phosphate <=> L-Histidinol. Reaction R03013. No gene is listed for this step.
9) L-Histidinol <=> L-Histidinal. L-Histidinol + NAD+ <=> L-Histidinal + NADH + H+ (R03012, EC 1.1.1.23). Catalysed by histidinol dehydrogenase: hisD (G8A07_22760).
10) L-Histidinal <=> L-Histidine. L-Histidinal + H2O + NAD+ <=> L-Histidine + NADH + H+ (R01163, EC 1.1.1.23). Catalysed by histidinol dehydrogenase: hisD.

## Ubiquinone biosynthesis, O2-independent, prokaryotes, chorismate (+ polyprenyl-PP) => ubiquinol (module M00989, complete in this genome)
1) Chorismate <=> 4-Hydroxybenzoate. 4-Hydroxybenzoate + Pyruvate <=> Chorismate (R01302, EC 4.1.3.40). Catalysed by chorismate lyase: G8A07_00895.
2) 4-Hydroxybenzoate + all-trans-Polyprenyl diphosphate <=> 4-Hydroxy-3-polyprenylbenzoate. all-trans-Polyprenyl diphosphate + 4-Hydroxybenzoate <=> 4-Hydroxy-3-polyprenylbenzoate + Diphosphate (R05000, EC 2.5.1.39). Catalysed by 4-hydroxybenzoate polyprenyltransferase: ubiA (G8A07_00935).
3) 4-Hydroxy-3-polyprenylbenzoate <=> 2-Polyprenylphenol. 2-Polyprenylphenol + CO2 <=> 4-Hydroxy-3-polyprenylbenzoate (R04985, EC 4.1.1.98). Catalysed by 4-hydroxy-3-polyprenylbenzoate decarboxylase: ubiD (G8A07_13610); flavin prenyltransferase: G8A07_06260.
4) 2-Polyprenylphenol <=> 2-Polyprenyl-6-hydroxyphenol. 2-Polyprenylphenol + Prephenate + Acceptor <=> 2-Polyprenyl-6-hydroxyphenol + Phenylpyruvate + CO2 + Reduced acceptor (R13439, EC 1.97.1.15). Catalysed by 2-(all-trans-polyprenyl)phenol 6-hydroxylase (prephenate) UbiU: G8A07_14500; 2-(all-trans-polyprenyl)phenol 6-hydroxylase (prephenate) UbiV: G8A07_14505.
5) 2-Polyprenyl-6-hydroxyphenol <=> 2-Polyprenyl-6-methoxyphenol. 2-Polyprenyl-6-hydroxyphenol + S-Adenosyl-L-methionine <=> 2-Polyprenyl-6-methoxyphenol + S-Adenosyl-L-homocysteine (R08769, EC 2.1.1.222). Catalysed by 2-polyprenyl-6-hydroxyphenyl methylase / 3-demethylubiquinone-9 3-methyltransferase: ubiG (G8A07_12575).
6) 2-Polyprenyl-6-methoxyphenol <=> 2-Methoxy-6-all-trans-polyprenyl-1,4-benzoquinol. 2-Polyprenyl-6-methoxyphenol + Prephenate + Acceptor <=> 2-Methoxy-6-all-trans-polyprenyl-1,4-benzoquinol + Phenylpyruvate + CO2 + Reduced acceptor (R13440, EC 1.97.1.15). Catalysed by 2-(all-trans-polyprenyl)phenol 6-hydroxylase (prephenate) UbiU: G8A07_14500; 2-(all-trans-polyprenyl)phenol 6-hydroxylase (prephenate) UbiV: G8A07_14505.
7) 2-Methoxy-6-all-trans-polyprenyl-1,4-benzoquinol <=> 5-Methoxy-2-methyl-3-(all-trans-polyprenyl)benzene-1,4-diol. S-Adenosyl-L-methionine + 2-Methoxy-6-all-trans-polyprenyl-1,4-benzoquinol <=> S-Adenosyl-L-homocysteine + 5-Methoxy-2-methyl-3-(all-trans-polyprenyl)benzene-1,4-diol (R09737, EC 2.1.1.201). Catalysed by demethylmenaquinone methyltransferase / 2-methoxy-6-polyprenyl-1,4-benzoquinol methylase: ubiE (G8A07_20780).
8) 5-Methoxy-2-methyl-3-(all-trans-polyprenyl)benzene-1,4-diol <=> 3-Demethylubiquinol. 5-Methoxy-2-methyl-3-(all-trans-polyprenyl)benzene-1,4-diol + Prephenate + Acceptor <=> 3-Demethylubiquinol + Phenylpyruvate + CO2 + Reduced acceptor (R13441, EC 1.97.1.15). Catalysed by 2-(all-trans-polyprenyl)phenol 6-hydroxylase (prephenate) UbiU: G8A07_14500; 2-(all-trans-polyprenyl)phenol 6-hydroxylase (prephenate) UbiV: G8A07_14505.
9) 3-Demethylubiquinol <=> Ubiquinol. S-Adenosyl-L-methionine + 3-Demethylubiquinol <=> S-Adenosyl-L-homocysteine + Ubiquinol (R12657, EC 2.1.1.64). Catalysed by 2-polyprenyl-6-hydroxyphenyl methylase / 3-demethylubiquinone-9 3-methyltransferase: ubiG.

## Shikimate pathway, phosphoenolpyruvate + erythrose-4P => chorismate (module M00022, complete in this genome)
1) Phosphoenolpyruvate + D-Erythrose 4-phosphate <=> 2-Dehydro-3-deoxy-D-arabino-heptonate 7-phosphate. Phosphoenolpyruvate + D-Erythrose 4-phosphate + H2O <=> 2-Dehydro-3-deoxy-D-arabino-heptonate 7-phosphate + Orthophosphate (R01826, EC 2.5.1.54). Catalysed by 3-deoxy-7-phosphoheptulonate synthase: G8A07_05810, G8A07_16750.
2) 2-Dehydro-3-deoxy-D-arabino-heptonate 7-phosphate <=> 3-Dehydroquinate. 2-Dehydro-3-deoxy-D-arabino-heptonate 7-phosphate <=> 3-Dehydroquinate + Orthophosphate (R03083, EC 4.2.3.4). Catalysed by 3-dehydroquinate synthase: aroB (G8A07_06065).
3) 3-Dehydroquinate <=> 3-Dehydroshikimate. 3-Dehydroquinate <=> 3-Dehydroshikimate + H2O (R03084, EC 4.2.1.10). Catalysed by 3-dehydroquinate dehydratase II: aroQ (G8A07_06410).
4) 3-Dehydroshikimate <=> Shikimate. Shikimate + NADP+ <=> 3-Dehydroshikimate + NADPH + H+ (R02413, EC 1.1.1.25). Catalysed by shikimate dehydrogenase: aroE (G8A07_06430).
5) Shikimate <=> Shikimate 3-phosphate. ATP + Shikimate <=> ADP + Shikimate 3-phosphate (R02412, EC 2.7.1.71). Catalysed by shikimate kinase: G8A07_06060.
6) Shikimate 3-phosphate <=> 5-O-(1-Carboxyvinyl)-3-phosphoshikimate. Phosphoenolpyruvate + Shikimate 3-phosphate <=> Orthophosphate + 5-O-(1-Carboxyvinyl)-3-phosphoshikimate (R03460, EC 2.5.1.19). Catalysed by 3-phosphoshikimate 1-carboxyvinyltransferase: G8A07_12545.
7) 5-O-(1-Carboxyvinyl)-3-phosphoshikimate <=> Chorismate. 5-O-(1-Carboxyvinyl)-3-phosphoshikimate <=> Chorismate + Orthophosphate (R01714, EC 4.2.3.5). Catalysed by chorismate synthase: aroC (G8A07_15885).

## Tryptophan biosynthesis, chorismate => tryptophan (module M00023, complete in this genome)
1) Chorismate <=> Anthranilate. Chorismate + Ammonia <=> Anthranilate + Pyruvate + H2O (R00985, EC 4.1.3.27). Catalysed by anthranilate synthase component I: G8A07_03715; anthranilate synthase component II: G8A07_03720. Alternatively: Chorismate + L-Glutamine <=> Anthranilate + Pyruvate + L-Glutamate (R00986, EC 4.1.3.27). Catalysed by anthranilate synthase component I: G8A07_03715; anthranilate synthase component II: G8A07_03720.
2) Anthranilate <=> N-(5-Phospho-D-ribosyl)anthranilate. N-(5-Phospho-D-ribosyl)anthranilate + Diphosphate <=> Anthranilate + 5-Phospho-alpha-D-ribose 1-diphosphate (R01073, EC 2.4.2.18). Catalysed by anthranilate phosphoribosyltransferase: trpD (G8A07_03730).
3) N-(5-Phospho-D-ribosyl)anthranilate <=> 1-(2-Carboxyphenylamino)-1-deoxy-D-ribulose 5-phosphate (R03509, EC 5.3.1.24). Catalysed by phosphoribosylanthranilate isomerase: G8A07_13200.
4) 1-(2-Carboxyphenylamino)-1-deoxy-D-ribulose 5-phosphate <=> Indoleglycerol phosphate. 1-(2-Carboxyphenylamino)-1-deoxy-D-ribulose 5-phosphate <=> Indoleglycerol phosphate + CO2 + H2O (R03508, EC 4.1.1.48). Catalysed by indole-3-glycerol phosphate synthase: trpC (G8A07_03735).
5) Indoleglycerol phosphate <=> L-Tryptophan. L-Serine + Indoleglycerol phosphate <=> L-Tryptophan + D-Glyceraldehyde 3-phosphate + H2O (R02722, EC 4.2.1.20). Catalysed by tryptophan synthase alpha chain: G8A07_13210; tryptophan synthase beta chain: trpB (G8A07_13205).

## Glyoxylate cycle (module M00012, complete in this genome)
1) Acetyl-CoA + Oxaloacetate <=> Citrate. Citrate + CoA <=> Acetyl-CoA + H2O + Oxaloacetate (R00351, EC 2.3.3.1, 2.3.3.5). Catalysed by citrate synthase: gltA (G8A07_12915); 2-methylcitrate synthase: prpC (G8A07_20280).
2) Citrate <=> cis-Aconitate. Citrate <=> cis-Aconitate + H2O (R01325, EC 4.2.1.3). Catalysed by aconitate hydratase: acnA (G8A07_11060); aconitate hydratase 2 / 2-methylisocitrate dehydratase: acnB (G8A07_12855).
3) cis-Aconitate <=> Isocitrate. Isocitrate <=> cis-Aconitate + H2O (R01900, EC 4.2.1.3). Catalysed by aconitate hydratase: acnA; aconitate hydratase 2 / 2-methylisocitrate dehydratase: acnB.
4) Isocitrate <=> Glyoxylate. Isocitrate <=> Succinate + Glyoxylate (R00479, EC 4.1.3.1). Catalysed by isocitrate/methylisocitrate lyase: aceA (G8A07_14115).
5) Acetyl-CoA + Glyoxylate <=> (S)-Malate. (S)-Malate + CoA <=> Acetyl-CoA + H2O + Glyoxylate (R00472, EC 2.3.3.9). Catalysed by malate synthase: G8A07_25830.
6) (S)-Malate <=> Oxaloacetate. (S)-Malate + NAD+ <=> Oxaloacetate + NADH + H+ (R00342, EC 1.1.1.37). Catalysed by malate dehydrogenase: G8A07_12880.

## Threonine biosynthesis, aspartate => homoserine => threonine (module M00018, complete in this genome)
1) L-Aspartate <=> 4-Phospho-L-aspartate. ATP + L-Aspartate <=> ADP + 4-Phospho-L-aspartate (R00480, EC 2.7.2.4). Catalysed by aspartate kinase: G8A07_10545.
2) 4-Phospho-L-aspartate <=> L-Aspartate 4-semialdehyde. L-Aspartate 4-semialdehyde + Orthophosphate + NADP+ <=> 4-Phospho-L-aspartate + NADPH + H+ (R02291, EC 1.2.1.11). Catalysed by aspartate-semialdehyde dehydrogenase: asd (G8A07_13185).
3) L-Aspartate 4-semialdehyde <=> L-Homoserine. L-Homoserine + NAD+ <=> L-Aspartate 4-semialdehyde + NADH + H+ (R01773, EC 1.1.1.3). Catalysed by homoserine dehydrogenase: G8A07_17855. Alternatively: L-Homoserine + NADP+ <=> L-Aspartate 4-semialdehyde + NADPH + H+ (R01775, EC 1.1.1.3). Catalysed by homoserine dehydrogenase: G8A07_17855.
4) L-Homoserine <=> O-Phospho-L-homoserine. ATP + L-Homoserine <=> ADP + O-Phospho-L-homoserine (R01771, EC 2.7.1.39). Catalysed by homoserine kinase type II: G8A07_08745.
5) O-Phospho-L-homoserine <=> L-Threonine. O-Phospho-L-homoserine + H2O <=> L-Threonine + Orthophosphate (R01466, EC 4.2.3.1). Catalysed by threonine synthase: G8A07_17850.

## Leucine biosynthesis, 2-oxoisovalerate => 2-oxoisocaproate (module M00432, complete in this genome)
1) 3-Methyl-2-oxobutanoic acid + Acetyl-CoA <=> alpha-Isopropylmalate. alpha-Isopropylmalate + CoA <=> Acetyl-CoA + 3-Methyl-2-oxobutanoic acid + H2O (R01213, EC 2.3.3.13). Catalysed by 2-isopropylmalate synthase: G8A07_09025, G8A07_19865, leuA (G8A07_19870).
2) alpha-Isopropylmalate <=> (2R,3S)-3-Isopropylmalate. alpha-Isopropylmalate <=> 2-Isopropylmaleate + H2O (R03968, EC 4.2.1.33). Catalysed by 3-isopropylmalate/(R)-2-methylmalate dehydratase large subunit: leuC (G8A07_13170), leuC (G8A07_17490); 3-isopropylmalate/(R)-2-methylmalate dehydratase small subunit: leuD (G8A07_13175), leuD (G8A07_17495). Then: (2R,3S)-3-Isopropylmalate <=> 2-Isopropylmaleate + H2O (R04001, EC 4.2.1.33). Catalysed by 3-isopropylmalate/(R)-2-methylmalate dehydratase large subunit: leuC; 3-isopropylmalate/(R)-2-methylmalate dehydratase small subunit: leuD.
3) (2R,3S)-3-Isopropylmalate => 4-Methyl-2-oxopentanoate. (2R,3S)-3-Isopropylmalate + NAD+ <=> (2S)-2-Isopropyl-3-oxosuccinate + NADH + H+ (R04426, EC 1.1.1.85). Catalysed by 3-isopropylmalate dehydrogenase: leuB (G8A07_13180). Then: 4-Methyl-2-oxopentanoate + CO2 <=> (2S)-2-Isopropyl-3-oxosuccinate (R01652). Non-enzymatic.

## dTDP-L-Rha biosynthesis, Glc-1P => dTDP-L-Rha (module M00793, complete in this genome)
1) D-Glucose 1-phosphate <=> dTDP-glucose. dTTP + D-Glucose 1-phosphate <=> Diphosphate + dTDP-glucose (R02328, EC 2.7.7.24). Catalysed by glucose-1-phosphate thymidylyltransferase: rfbA (G8A07_20665).
2) dTDP-glucose <=> dTDP-4-oxo-6-deoxy-D-glucose. dTDP-glucose <=> dTDP-4-oxo-6-deoxy-D-glucose + H2O (R06513, EC 4.2.1.46). Catalysed by dTDP-glucose 4,6-dehydratase: G8A07_07200, rfbB (G8A07_20655).
3) dTDP-4-oxo-6-deoxy-D-glucose <=> dTDP-4-dehydro-beta-L-rhamnose (R06514, EC 5.1.3.13). Catalysed by dTDP-4-dehydrorhamnose 3,5-epimerase: rfbC (G8A07_20670).
4) dTDP-4-dehydro-beta-L-rhamnose <=> dTDP-L-rhamnose. dTDP-L-rhamnose + NADP+ <=> dTDP-4-dehydro-beta-L-rhamnose + NADPH + H+ (R02777, EC 1.1.1.133). Catalysed by dTDP-4-dehydrorhamnose reductase: rfbD (G8A07_20660).

## Phenylalanine biosynthesis, chorismate => phenylpyruvate => phenylalanine (module M00024, complete in this genome)
1) Chorismate <=> Prephenate (R01715, EC 5.4.99.5). Catalysed by chorismate mutase / prephenate dehydratase: pheA (G8A07_12555).
2) Prephenate <=> Phenylpyruvate. Prephenate <=> Phenylpyruvate + H2O + CO2 (R01373, EC 4.2.1.51). Catalysed by chorismate mutase / prephenate dehydratase: pheA.
3) Phenylpyruvate <=> L-Phenylalanine. L-Phenylalanine + 2-Oxoglutarate <=> Phenylpyruvate + L-Glutamate (R00694, EC 2.6.1.57, 2.6.1.9). Catalysed by histidinol-phosphate aminotransferase: G8A07_22660, G8A07_22745; aromatic-amino-acid transaminase: G8A07_01785, G8A07_16135.

## Cysteine biosynthesis, serine => cysteine (module M00021, complete in this genome)
1) L-Serine <=> O-Acetyl-L-serine. L-Serine + Acetyl-CoA <=> O-Acetyl-L-serine + CoA (R00586, EC 2.3.1.30). Catalysed by serine O-acetyltransferase: G8A07_13830, cysE (G8A07_16245).
2) O-Acetyl-L-serine + Hydrogen sulfide <=> L-Cysteine. O-Acetyl-L-serine + Hydrogen sulfide <=> L-Cysteine + Acetate (R00897, EC 2.5.1.47). Catalysed by cysteine synthase: cysK (G8A07_22120).

## Riboflavin biosynthesis, plants and bacteria, GTP => riboflavin/FMN/FAD (module M00125, partly present)
1) GTP <=> 2,5-Diamino-6-(5-phospho-D-ribosylamino)pyrimidin-4(3H)-one. GTP + 4 H2O <=> Formate + 2,5-Diamino-6-(5-phospho-D-ribosylamino)pyrimidin-4(3H)-one + 2 Orthophosphate (R00425, EC 3.5.4.25). Catalysed by GTP cyclohydrolase II: ribA (G8A07_22320); 3,4-dihydroxy 2-butanone 4-phosphate synthase / GTP cyclohydrolase II: ribB (G8A07_13560).
2) 2,5-Diamino-6-(5-phospho-D-ribosylamino)pyrimidin-4(3H)-one <=> 5-Amino-6-(5'-phosphoribosylamino)uracil. 2,5-Diamino-6-(5-phospho-D-ribosylamino)pyrimidin-4(3H)-one + H2O <=> 5-Amino-6-(5'-phosphoribosylamino)uracil + Ammonia (R03459, EC 3.5.4.26). Catalysed by diaminohydroxyphosphoribosylaminopyrimidine deaminase / 5-amino-6-(5-phosphoribosylamino)uracil reductase: ribD (G8A07_13565).
3) 5-Amino-6-(5'-phosphoribosylamino)uracil <=> 5-Amino-6-(5'-phospho-D-ribitylamino)uracil. 5-Amino-6-(5'-phospho-D-ribitylamino)uracil + NADP+ <=> 5-Amino-6-(5'-phosphoribosylamino)uracil + NADPH + H+ (R03458, EC 1.1.1.193). Catalysed by diaminohydroxyphosphoribosylaminopyrimidine deaminase / 5-amino-6-(5-phosphoribosylamino)uracil reductase: ribD.
4) 5-Amino-6-(5'-phospho-D-ribitylamino)uracil <=> 5-Amino-6-(1-D-ribitylamino)uracil. Reaction R07280. No gene is listed for this step.
5) New starting compound: D-Ribulose 5-phosphate <=> L-3,4-Dihydroxybutan-2-one 4-phosphate. D-Ribulose 5-phosphate <=> L-3,4-Dihydroxybutan-2-one 4-phosphate + Formate (R07281, EC 4.1.99.12). Catalysed by 3,4-dihydroxy 2-butanone 4-phosphate synthase: ribB (G8A07_16565); 3,4-dihydroxy 2-butanone 4-phosphate synthase / GTP cyclohydrolase II: ribB.
6) 5-Amino-6-(1-D-ribitylamino)uracil + L-3,4-Dihydroxybutan-2-one 4-phosphate <=> 6,7-Dimethyl-8-(D-ribityl)lumazine. 5-Amino-6-(1-D-ribitylamino)uracil + L-3,4-Dihydroxybutan-2-one 4-phosphate <=> 6,7-Dimethyl-8-(D-ribityl)lumazine + 2 H2O + Orthophosphate (R04457, EC 2.5.1.78). Catalysed by 6,7-dimethyl-8-ribityllumazine synthase: G8A07_13555.
7) 6,7-Dimethyl-8-(D-ribityl)lumazine <=> Riboflavin. 2 6,7-Dimethyl-8-(D-ribityl)lumazine <=> Riboflavin + 5-Amino-6-(1-D-ribitylamino)uracil (R00066, EC 2.5.1.9). Catalysed by riboflavin synthase: G8A07_10955.
8) Riboflavin <=> FMN. ATP + Riboflavin <=> ADP + FMN (R00549, EC 2.7.1.26). Catalysed by riboflavin kinase / FMN adenylyltransferase: G8A07_11780.
9) FMN <=> FAD. ATP + FMN <=> Diphosphate + FAD (R00161, EC 2.7.7.2). Catalysed by riboflavin kinase / FMN adenylyltransferase: G8A07_11780.

## Ubiquinone biosynthesis, prokaryotes, chorismate (+ polyprenyl-PP) => ubiquinol (module M00117, partly present)
1) Chorismate <=> 4-Hydroxybenzoate. Reaction R01302 (G8A07_00895), as in step 1 of module M00989.
2) 4-Hydroxybenzoate + all-trans-Polyprenyl diphosphate <=> 4-Hydroxy-3-polyprenylbenzoate. Reaction R05000 (ubiA), as in step 2 of module M00989.
3) 4-Hydroxy-3-polyprenylbenzoate <=> 2-Polyprenylphenol. Reaction R04985 (ubiD, G8A07_06260), as in step 3 of module M00989.
4) 2-Polyprenylphenol <=> 2-Polyprenyl-6-hydroxyphenol. Reaction R08768. No gene is listed for this step.
5) 2-Polyprenyl-6-hydroxyphenol <=> 2-Polyprenyl-6-methoxyphenol. Reaction R08769 (ubiG), as in step 5 of module M00989.
6) 2-Polyprenyl-6-methoxyphenol <=> 2-Methoxy-6-all-trans-polyprenyl-1,4-benzoquinol. 2-Polyprenyl-6-methoxyphenol + Oxygen <=> 2-Methoxy-6-all-trans-polyprenyl-1,4-benzoquinol + H2O (R12658, EC 1.14.13.-). Catalysed by 2-octaprenyl-6-methoxyphenol hydroxylase: G8A07_25460.
7) 2-Methoxy-6-all-trans-polyprenyl-1,4-benzoquinol <=> 5-Methoxy-2-methyl-3-(all-trans-polyprenyl)benzene-1,4-diol. Reaction R09737 (ubiE), as in step 7 of module M00989.
8) 5-Methoxy-2-methyl-3-(all-trans-polyprenyl)benzene-1,4-diol <=> 3-Demethylubiquinol. 5-Methoxy-2-methyl-3-(all-trans-polyprenyl)benzene-1,4-diol + Reduced acceptor + Oxygen <=> 3-Demethylubiquinol + Acceptor + H2O (R12067, EC 1.14.99.60). Catalysed by 3-demethoxyubiquinol 3-hydroxylase: coq7 (G8A07_05970).
9) 3-Demethylubiquinol <=> Ubiquinol. Reaction R12657 (ubiG), as in step 9 of module M00989.

## C5 isoprenoid biosynthesis, non-mevalonate pathway (module M00096, partly present)
1) D-Glyceraldehyde 3-phosphate + Pyruvate <=> 1-Deoxy-D-xylulose 5-phosphate. Pyruvate + D-Glyceraldehyde 3-phosphate <=> 1-Deoxy-D-xylulose 5-phosphate + CO2 (R05636, EC 2.2.1.7). Catalysed by 1-deoxy-D-xylulose-5-phosphate synthase: dxs (G8A07_08635).
2) 1-Deoxy-D-xylulose 5-phosphate <=> 2-C-Methyl-D-erythritol 4-phosphate. 2-C-Methyl-D-erythritol 4-phosphate + NADP+ <=> 1-Deoxy-D-xylulose 5-phosphate + NADPH + H+ (R05688, EC 1.1.1.267). Catalysed by 1-deoxy-D-xylulose-5-phosphate reductoisomerase: G8A07_19505.
3) 2-C-Methyl-D-erythritol 4-phosphate <=> 4-(Cytidine 5'-diphospho)-2-C-methyl-D-erythritol. 2-C-Methyl-D-erythritol 4-phosphate + CTP <=> 4-(Cytidine 5'-diphospho)-2-C-methyl-D-erythritol + Diphosphate (R05633, EC 2.7.7.60). Catalysed by 2-C-methyl-D-erythritol 4-phosphate cytidylyltransferase: G8A07_09955.
4) 4-(Cytidine 5'-diphospho)-2-C-methyl-D-erythritol <=> 2-Phospho-4-(cytidine 5'-diphospho)-2-C-methyl-D-erythritol. 4-(Cytidine 5'-diphospho)-2-C-methyl-D-erythritol + ATP <=> 2-Phospho-4-(cytidine 5'-diphospho)-2-C-methyl-D-erythritol + ADP (R05634, EC 2.7.1.148). Catalysed by 4-diphosphocytidyl-2-C-methyl-D-erythritol kinase: ispE (G8A07_22545).
5) 2-Phospho-4-(cytidine 5'-diphospho)-2-C-methyl-D-erythritol <=> 2-C-Methyl-D-erythritol 2,4-cyclodiphosphate. 2-Phospho-4-(cytidine 5'-diphospho)-2-C-methyl-D-erythritol <=> 2-C-Methyl-D-erythritol 2,4-cyclodiphosphate + CMP (R05637, EC 4.6.1.12). Catalysed by 2-C-methyl-D-erythritol 2,4-cyclodiphosphate synthase: G8A07_09990.
6) 2-C-Methyl-D-erythritol 2,4-cyclodiphosphate <=> 1-Hydroxy-2-methyl-2-butenyl 4-diphosphate. 2-C-Methyl-D-erythritol 2,4-cyclodiphosphate + 2 Reduced ferredoxin <=> 1-Hydroxy-2-methyl-2-butenyl 4-diphosphate + H2O + 2 Oxidized ferredoxin (R08689, EC 1.17.7.1). Catalysed by (E)-4-hydroxy-3-methylbut-2-enyl-diphosphate synthase: ispG (G8A07_19625). Alternatively: 1-Hydroxy-2-methyl-2-butenyl 4-diphosphate + H2O + Oxidized flavodoxin <=> 2-C-Methyl-D-erythritol 2,4-cyclodiphosphate + Reduced flavodoxin (R10859, EC 1.17.7.3). Catalysed by (E)-4-hydroxy-3-methylbut-2-enyl-diphosphate synthase: ispG.
7) 1-Hydroxy-2-methyl-2-butenyl 4-diphosphate <=> Isopentenyl diphosphate. 1-Hydroxy-2-methyl-2-butenyl 4-diphosphate + 2 Reduced ferredoxin + 2 H+ <=> Isopentenyl diphosphate + 2 Oxidized ferredoxin + H2O (R05884, EC 1.17.7.4). Catalysed by 4-hydroxy-3-methylbut-2-en-1-yl diphosphate reductase: ispH (G8A07_18125).
8) Isopentenyl diphosphate <=> Dimethylallyl diphosphate. Reaction R01123. No gene is listed for this step.

## Undecylprodigiosin biosynthesis, L-proline => undecylprodigiosin (module M00838, partly present)
1) L-Proline <=> L-Prolyl-[pcp]. L-Proline + Peptidyl-carrier protein + ATP <=> L-Prolyl-[pcp] + AMP + Diphosphate (R06746, EC 6.2.1.53). Catalysed by L-proline---[L-prolyl-carrier protein] ligase: G8A07_12235; peptidyl carrier protein: G8A07_12250.
2) L-Prolyl-[pcp] <=> Pyrrole-2-carbonyl-[pcp]. L-Prolyl-[pcp] + 2 Electron-transferring flavoprotein <=> Pyrrole-2-carbonyl-[pcp] + 2 Reduced electron-transferring flavoprotein (R06747, EC 1.3.8.14). Catalysed by L-prolyl-PCP dehydrogenase: G8A07_12225.
3) Pyrrole-2-carbonyl-[pcp] <=> Pyrrolyl-2-carboxyl-S-[acyl-carrier protein]. Pyrrole-2-carbonyl-[pcp] + Acyl-carrier protein <=> Pyrrolyl-2-carboxyl-S-[acyl-carrier protein] + Peptidyl-carrier protein (R11665, EC 2.3.1.-). Catalysed by beta-ketoacyl ACP synthase: G8A07_12230.
